dopamine degradation in an organism or community that the file does not name
Subsystem of Oscillatoria-nigro-viridis (paromita98/RECONSTRUCTION-OF-GENOME-SCALE-METABOLIC-MODEL), a genome-scale metabolic model of an organism or community that the file does not name. It holds 51 reactions and 4 genes.

reaction | equation | compartment | EC | gene rule | PMID
rxn00196_c0: 2,5-dioxopentanoate:NADP+ 5-oxidoreductase | H2O + NADP + 2,5-Dioxopentanoate ⇌ 2 H+ + 2-Oxoglutarate + NADPH | cytosol | 1.2.1.3, 1.1.1.70 | NC_019729_1_3263747_3262245 or NC_019729_1_6496397_6495135 or NC_019729_1_976207_977715 | -
rxn00506_c0: Acetaldehyde:NAD+ oxidoreductase | H2O + NAD + Acetaldehyde → 2 H+ + NADH + Acetate | cytosol | 1.2.1.3, 1.1.1.70 | NC_019729_1_3263747_3262245 or NC_019729_1_6496397_6495135 or NC_019729_1_976207_977715 | -
rxn00596_c0: S-Adenosyl-L-methionine:catechol O-methyltransferase | S-Adenosyl-L-methionine + Catechol ⇌ H+ + S-Adenosyl-homocysteine + Guaiacol | cytosol | 2.1.1.6 | - | -
rxn01838_c0: S-Adenosyl-L-methionine:catechol O-methyltransferase | S-Adenosyl-L-methionine + Arterenol ⇌ H+ + S-Adenosyl-homocysteine + L-Normetanephrine | cytosol | 2.1.1.6 | - | -
rxn02088_c0: S-Adenosyl-L-methionine:catechol O-methyltransferase | S-Adenosyl-L-methionine + L-Adrenaline ⇌ H+ + S-Adenosyl-homocysteine + L-Metanephrine | cytosol | 2.1.1.6 | - | -
rxn02367_c0: S-Adenosyl-L-methionine:catechol O-methyltransferase | S-Adenosyl-L-methionine + Homoprotocatechuate ⇌ H+ + S-Adenosyl-homocysteine + Homovanillate | cytosol | 2.1.1.6 | - | -
rxn02994_c0: S-Adenosyl-L-methionine:catechol O-methyltransferase | S-Adenosyl-L-methionine + Dopamine ⇌ H+ + S-Adenosyl-homocysteine + 3-Methoxytyramine | cytosol | 2.1.1.6 | - | -
rxn03258_c0: S-adenosyl-L-methionine:2-Hydroxyestrone O-methyltransferase | S-Adenosyl-L-methionine + 2-Hydroxyestrone ⇌ H+ + S-Adenosyl-homocysteine + 2-Methoxyestrone | cytosol | 2.1.1.6 | - | -
rxn03260_c0: rxn03260 | S-Adenosyl-L-methionine + 2-OH-Estradiol ⇌ H+ + S-Adenosyl-homocysteine + 2-Methoxyestradiol-17beta | cytosol | 2.1.1.6 | - | -
rxn03334_c0: S-Adenosyl-L-methionine:catechol O-methyltransferase | S-Adenosyl-L-methionine + 3,4-Dihydroxyphenylethyleneglycol ⇌ H+ + S-Adenosyl-homocysteine + 3-Methoxy-4-hydroxyphenylethyleneglycol | cytosol | 2.1.1.6 | - | -
rxn03339_c0: S-Adenosyl-L-methionine:catechol O-methyltransferase | S-Adenosyl-L-methionine + Dihydroxymandelic acid ⇌ H+ + S-Adenosyl-homocysteine + Vanillylmandelic acid | cytosol | 2.1.1.6 | - | -
rxn03343_c0: 3-Methoxy-4-hydroxyphenylglycolaldehyde:NAD+ oxidoreductase | H2O + NAD + 3-Methoxy-4-hydroxyphenylglycolaldehyde ⇌ 2 H+ + NADH + Vanillylmandelic acid | cytosol | 1.2.1.3, 1.1.1.70 | NC_019729_1_3263747_3262245 or NC_019729_1_6496397_6495135 or NC_019729_1_976207_977715 | -
rxn03342_c0: 3-Methoxytyramine:oxygen oxidoreductase (deaminating) (copper-containing) | H2O + O2 + 3-Methoxytyramine → NH3 + H2O2 + 3-Methoxy-4-hydroxyphenylacetaldehyde | cytosol | 1.4.3.4, 1.4.3.9 | - | -
rxn03346_c0: L-Metanephrine:oxygen oxidoreductase (deaminating) (flavin-containing) | H2O + O2 + L-Metanephrine → H2O2 + Methanamine + 3-Methoxy-4-hydroxyphenylglycolaldehyde | cytosol | 1.4.3.4, 1.4.3.9 | - | -
rxn03345_c0: L-Normetanephrine:oxygen oxidoreductase (deaminating) (copper-containing) | H2O + O2 + L-Normetanephrine → NH3 + H2O2 + 3-Methoxy-4-hydroxyphenylglycolaldehyde | cytosol | 1.4.3.4, 1.4.3.9 | - | -
rxn00653_c0: 3-aminopropanal:NAD+ oxidoreductase | 2 H+ + NADH + beta-Alanine ⇌ H2O + NAD + 3-Aminopropanal | cytosol | 1.2.1.3, 1.1.1.70 | NC_019729_1_3263747_3262245 or NC_019729_1_6496397_6495135 or NC_019729_1_976207_977715 | -
rxn01286_c0: D-Glyceraldehyde:NAD+ oxidoreductase | H2O + NAD + D-Glyceraldehyde → 2 H+ + NADH + Glycerate | cytosol | 1.2.1.3, 1.1.1.70 | NC_019729_1_3263747_3262245 or NC_019729_1_6496397_6495135 or NC_019729_1_976207_977715 | -
rxn01459_c0: 4-Aminobutyraldehyde:NAD+ oxidoreductase | H2O + NADP + 4-Aminobutanal → 2 H+ + NADPH + GABA | cytosol | 1.2.1.3, 1.1.1.70 | NC_019729_1_3263747_3262245 or NC_019729_1_6496397_6495135 or NC_019729_1_976207_977715 | -
rxn01564_c0: Tryptamine:oxygen oxidoreductase(deaminating)(flavin-containing) | H2O + O2 + Tryptamine → NH3 + H2O2 + Indoleacetaldehyde | cytosol | 1.4.3.4, 1.4.3.9 | - | -
rxn01937_c0: Indole-3-acetaldehyde:NAD+ oxidoreductase | H2O + NAD + Indoleacetaldehyde ⇌ 2 H+ + NADH + Indoleacetate | cytosol | 1.2.1.3, 1.1.1.70 | NC_019729_1_3263747_3262245 or NC_019729_1_6496397_6495135 or NC_019729_1_976207_977715 | -
rxn01715_c0: Tyramine:oxygen oxidoreductase(deaminating)(flavin-containing) | H2O + O2 + Tyramine → NH3 + H2O2 + 4-Hydroxyphenylacetaldehyde | cytosol | 1.4.3.4, 1.4.3.9 | - | -
rxn01833_c0: Aminoacetone:oxygen oxidoreductase(deaminating)(flavin-containing) | H2O + O2 + Aminoacetone → NH3 + H2O2 + 2-Oxopropanal | cytosol | 1.4.3.4, 1.4.3.9 | - | -
rxn01836_c0: 4-[(1R)-2-Amino-1-hydroxyethyl]-1,2-benzenediol:oxygen oxidoreductase(deaminating)(flavin-containing) | H2O + O2 + Arterenol → NH3 + H2O2 + 3,4-Dihydroxymandelaldehyde | cytosol | 1.4.3.4, 1.4.3.9 | - | -
rxn03335_c0: 3,4-Dihydroxymandelaldehyde:NAD+ oxidoreductase | H2O + NAD + 3,4-Dihydroxymandelaldehyde ⇌ 2 H+ + NADH + Dihydroxymandelic acid | cytosol | 1.2.1.3, 1.1.1.70 | NC_019729_1_3263747_3262245 or NC_019729_1_6496397_6495135 or NC_019729_1_976207_977715 | -
rxn01851_c0: 4-aminobutanal:NAD+ 1-oxidoreductase | H2O + NAD + 4-Aminobutanal → 2 H+ + NADH + GABA | cytosol | 1.2.1.3, 1.1.1.70 | NC_019729_1_3263747_3262245 or NC_019729_1_6496397_6495135 or NC_019729_1_976207_977715 | -
rxn01903_c0: Phenethylamine:oxygen oxidoreductase (deaminating) | H2O + O2 + Phenethylamine → NH3 + H2O2 + alpha-Tolualdehyde | cytosol | 1.4.3.4, 1.4.3.9 | - | -
rxn02081_c0: 5-Hydroxytryptamine:oxygen oxidoreductase(deaminating)(flavin-containing) | H2O + O2 + Serotonin → NH3 + H2O2 + 5-Hydroxyindoleacetaldehyde | cytosol | 1.4.3.4, 1.4.3.9 | - | -
rxn03354_c0: 5-Hydroxyindoleacetaldehyde:NAD+ oxidoreductase | H2O + NAD + 5-Hydroxyindoleacetaldehyde ⇌ 2 H+ + NADH + 5-Hydroxyindoleacetate | cytosol | 1.2.1.3, 1.1.1.70 | NC_019729_1_3263747_3262245 or NC_019729_1_6496397_6495135 or NC_019729_1_976207_977715 | -
rxn02087_c0: 4-[(1R)-1-Hydroxy-2-(methylamino)ethyl]-1,2-benzenediol:oxygen oxidoreductase(deaminating)(flavin-containing) | H2O + O2 + L-Adrenaline → H2O2 + 3,4-Dihydroxymandelaldehyde + Methanamine | cytosol | 1.4.3.4, 1.4.3.9 | - | -
rxn02106_c0: 2-Propyn-1-al:NAD+ oxidoreductase | H2O + NAD + 2-Propyn-1-al ⇌ 2 H+ + NADH + Propynoate | cytosol | 1.2.1.3, 1.1.1.70 | NC_019729_1_3263747_3262245 or NC_019729_1_6496397_6495135 or NC_019729_1_976207_977715 | -
rxn02122_c0: D-Glucuronolactone:NAD+ oxidoreductase | 2 H2O + NAD + Glucurone → 3 H+ + NADH + D-Glucarate | cytosol | 1.2.1.3, 1.1.1.70 | NC_019729_1_3263747_3262245 or NC_019729_1_6496397_6495135 or NC_019729_1_976207_977715 | -
rxn02350_c0: 4-Trimethylammoniobutanal:NAD+ 1-oxidoreductase | H2O + NAD + 4-Trimethylammoniobutanal ⇌ 2 H+ + NADH + gamma-butyrobetaine | cytosol | 1.2.1.47 | NC_019729_1_3263747_3262245 or NC_019729_1_6496397_6495135 or NC_019729_1_976207_977715 | -
rxn02729_c0: (S)-Methylmalonate semialdehyde:NAD+ oxidoreductase | H2O + NAD + 3-Oxo-2-methylpropanoate ⇌ 2 H+ + NADH + Methylmalonate | cytosol | 1.2.1.3, 1.1.1.70 | NC_019729_1_3263747_3262245 or NC_019729_1_6496397_6495135 or NC_019729_1_976207_977715 | -
rxn02826_c0: N-Acetylputrescine:oxygen oxidoreductase(deaminating)(flavin-containing) | H2O + O2 + N-Acetylputrescine → NH3 + H2O2 + N4-Acetylaminobutanal | cytosol | 1.4.3.4, 1.4.3.9 | - | -
rxn03423_c0: N4-Acetylaminobutanal:NAD+ oxidoreductase | H2O + NAD + N4-Acetylaminobutanal ⇌ 2 H+ + NADH + 4-Acetamidobutanoate | cytosol | 1.2.1.3, 1.1.1.70 | NC_019729_1_3263747_3262245 or NC_019729_1_6496397_6495135 or NC_019729_1_976207_977715 | -
rxn02853_c0: Imidazole acetaldehyde:NAD+ oxidoreductase | H2O + NAD + Imidazole acetaldehyde ⇌ 2 H+ + NADH + 4-Imidazoleacetate | cytosol | 1.2.1.3, 1.1.1.70 | NC_019729_1_3263747_3262245 or NC_019729_1_6496397_6495135 or NC_019729_1_976207_977715 | -
rxn02993_c0: 4-(2-Aminoethyl)-1,2-benzenediol:oxygen oxidoreductase(deaminating)(flavin-containing) | H2O + O2 + Dopamine → NH3 + H2O2 + Protocatechuatealdehyde | cytosol | 1.4.3.4, 1.4.3.9 | - | -
rxn02364_c0: 3,4-Dihydroxyphenylacetaldehyde:NAD+ oxidoreductase | H2O + NAD + Protocatechuatealdehyde ⇌ 2 H+ + NADH + Homoprotocatechuate | cytosol | 1.2.1.3, 1.1.1.70 | NC_019729_1_3263756_3262269 or NC_019729_1_6496397_6495135 or NC_019729_1_976207_977715 | -
rxn03106_c0: 3alpha,7alpha-Dihydroxy-5beta-cholestan-26-al:NAD+ oxidoreductase | H2O + NAD + 3alpha,7alpha-Dihydroxy-5beta-cholestan-26-al ⇌ 2 H+ + NADH + 3alpha,7alpha-Dihydroxy-5beta-cholestanate | cytosol | 1.2.1.3, 1.1.1.70 | NC_019729_1_3263747_3262245 or NC_019729_1_6496397_6495135 or NC_019729_1_976207_977715 | -
rxn03195_c0: N-Methylhistamine:oxygen oxidoreductase (deaminating) (copper-containing) | H2O + O2 + 3-Methylhistamine → NH3 + H2O2 + Methylimidazoleacetaldehyde | cytosol | 1.4.3.4, 1.4.3.9 | - | -
rxn03358_c0: 3-Hydroxykynurenamine:oxygen oxidoreductase(deaminating)(flavin-containing) | O2 + 3-Hydroxykynurenamine → NH3 + H2O2 + Quinoline-4,8-diol | cytosol | 1.4.3.4, 1.4.3.9 | - | -
rxn03359_c0: 5-Hydroxykynurenamine:oxygen oxidoreductase(deaminating)(flavin-containing) | O2 + 5-Hydroxykynurenamine → NH3 + H2O2 + Quinoline-4,6-diol | cytosol | 1.4.3.4, 1.4.3.9 | - | -
rxn03598_c0: Chloroacetaldehyde:NAD+ oxidoreductase | H2O + NAD + 2-Chloroethanal ⇌ 2 H+ + NADH + Chloroacetic acid | cytosol | 1.2.1.3, 1.1.1.70 | NC_019729_1_3263747_3262245 or NC_019729_1_6496397_6495135 or NC_019729_1_976207_977715 | -
rxn04234_c0: Aldehyde:NAD+ oxidoreductase | H2O + NAD + Perillaldehyde ⇌ 2 H+ + NADH + Perillic acid | cytosol | 1.2.1.3, 1.1.1.70 | NC_019729_1_3263747_3262245 or NC_019729_1_6496397_6495135 or NC_019729_1_976207_977715 | -
rxn05946_c0: 3'-Phosphoadenylylsulfate:phenol sulfotransferase | 3-phosphoadenylylsulfate + Phenol → H+ + Adenosine 3-5-bisphosphate + Arylsulfate | cytosol | 2.8.2.1 | - | -
rxn09975_c0: 1-octanal dehydrogenase (NAD+) | H2O + NAD + octanal ⇌ 2 H+ + NADH + octanoate | cytosol | 1.2.1.3, 1.1.1.70 | NC_019729_1_3263747_3262245 or NC_019729_1_6496397_6495135 or NC_019729_1_976207_977715 | -
rxn19124_c0: fatty aldehyde dehydrogenase | H2O + NAD + 1-Octanal ⇌ 2 H+ + NADH + octanoate | cytosol | 1.2.1.3, 1.1.1.70 | NC_019729_1_3263747_3262245 or NC_019729_1_6496397_6495135 or NC_019729_1_976207_977715 | -
rxn11875_c0: didemethylcitalopram:oxygen oxidoreductase(deaminating)(flavin-containing) | H2O + O2 + Didemethylcitalopram → NH3 + H2O2 + Citalopram aldehyde | cytosol | 1.4.3.4, 1.4.3.9 | - | -
rxn12038_c0: Citalopram:oxygen oxidoreductase(deaminating)(flavin-containing) | H2O + O2 + Citalopram → H2O2 + Citalopram aldehyde + (CH3)2NH | cytosol | 1.4.3.4, 1.4.3.9 | - | -
rxn12039_c0: Demethylcitalopram:oxygen oxidoreductase(deaminating)(flavin-containing) | H2O + O2 + Demethylcitalopram → H2O2 + Methanamine + Citalopram aldehyde | cytosol | 1.4.3.4, 1.4.3.9 | - | -
rxn33160_c0: 3-Butyn-1-al:NAD+ oxidoreductase | H2O + NAD + 3-Butyn-1-al ⇌ 2 H+ + NADH + 3-Butynoate | cytosol | 1.2.1.3, 1.1.1.70 | NC_019729_1_3263747_3262245 or NC_019729_1_6496397_6495135 or NC_019729_1_976207_977715 | -

Genes: NC_019729_1_3263747_3262245, NC_019729_1_6496397_6495135, NC_019729_1_976207_977715, NC_019729_1_3263756_3262269